1504823.0 (lanl/friendlyNets): Pantothenate and CoA biosynthesis
Organism: bacterium LF-3
12 reactions and 5 genes.
The model file names no subsystems; reactions are grouped by the subsystem or pathway that their identifiers have in BiGG, VMH, KEGG or MetaCyc, so a group may be only a fragment of its pathway.

- ALCTT + NADPH + H+ <-> NADP + 2,3-Dihydroxy-isovalerate in the cytosol. 2,3-Dihydroxy-3-methylbutanoate:NADP+ oxidoreductase (isomerizing) (EC 1.1.1.86), encoded by MDA1354589.1.
- 2,3-Dihydroxy-isovalerate -> 3-Methyl-2-oxobutanoate + H2O in the cytosol. 2,3-Dihydroxy-3-methylbutanoate hydro-lyase (EC 4.2.1.9), encoded by MDA1353394.1.
- H2O + 3-Methyl-2-oxobutanoate + 5-10-Methylenetetrahydrofolate <-> 2-Dehydropantoate + Tetrahydrofolate in the cytosol. 5,10-Methylenetetrahydrofolate:3-methyl-2-oxobutanoate hydroxymethyltransferase (EC 2.1.2.11), encoded by MDA1354224.1.
- NADPH + H+ + 2-Dehydropantoate -> NADP + Pantoate in the cytosol. (R)-Pantoate:NADP+ 2-oxidoreductase (EC 1.1.1.169), no gene assigned.
- ATP + Pantoate -> ADP + H+ + (2R)-2-hydroxy-3,3-dimethyl-4-(phosphonatooxy)butanoate in the cytosol. ATP:(R)-pantoate 4-phosphotransferase (EC 2.7.1.169), no gene assigned.
- (2R)-2-hydroxy-3,3-dimethyl-4-(phosphonatooxy)butanoate + ATP + beta-Alanine -> PPi + AMP + 2 H+ + 4-phosphopantothenate in the cytosol. (R)-4-phosphopantoate:beta-alanine ligase (AMP-forming) (EC 6.3.2.36), no gene assigned.
- CTP + L-Cysteine + 4-phosphopantothenate -> CMP + (R)-4'-Phosphopantothenoyl-L-cysteine + PPi + 2 H+ in the cytosol. (R)-4'-Phosphopantothenate:L-cysteine ligase (EC 6.3.2.5), encoded by MDA1353495.1.
- H+ + (R)-4'-Phosphopantothenoyl-L-cysteine -> CO2 + Phosphopantetheine in the cytosol. N-[(R)-4'-Phosphopantothenoyl]-L-cysteine carboxy-lyase (EC 4.1.1.36), encoded by MDA1353495.1.
- Phosphopantetheine + ATP -> Dephospho-CoA + PPi in the cytosol. ATP:pantetheine-4'-phosphate adenylyltransferase (EC 2.7.7.3), encoded by MDA1354585.1.
- ATP + Dephospho-CoA -> ADP + CoA + H+ in the cytosol. ATP:dephospho-CoA 3'-phosphotransferase (EC 2.7.1.24), no gene assigned.
- ATP + L-Cysteine + 4-phosphopantothenate -> PPi + AMP + 2 H+ + (R)-4'-Phosphopantothenoyl-L-cysteine in the cytosol. (R)-4'-Phosphopantothenate:L-cysteine ligase (EC 6.3.2.5, 6.3.2.51), encoded by MDA1353495.1.
- CoA + apo-ACP -> Adenosine 3-5-bisphosphate + ACP in the cytosol. CoA:apo-[acyl-carrier-protein] pantetheinephosphotransferase (EC 2.7.8.-, 2.7.8.7), no gene assigned.